Cardiolipin Biosynthesis CL(20:2(11Z,14Z)/22:5(4Z,7Z,10Z,13Z,16Z)/20:5(5Z,8Z,11Z,14Z,17Z)/18:0) (SMP0340091)

Organism: Mus musculus
Category: Metabolite Pathway / Metabolic

Reactions among these elements:
1. Dihydroxyacetone phosphate + NADH => Glycerol 3-phosphate + NAD; catalyst: Glycerol-3-phosphate dehydrogenase [NAD(+)], cytoplasmic (Gpd1)
2. Eicosadienoyl-CoA + Glycerol 3-phosphate => Coenzyme A + LysoPA(20:2(11Z,14Z)/0:0); catalyst: Glycerol-3-phosphate acyltransferase (Gpam)
3. LysoPA(20:2(11Z,14Z)/0:0) + Osbondoyl-CoA => Coenzyme A + PA(20:2(11Z,14Z)/22:5(4Z,7Z,10Z,13Z,16Z)); catalyst: 1-Acyl-sn-glycerol-3-phosphate acyltransferase epsilon

Proteins:
Glycerol-3-phosphate dehydrogenase [NAD(+)], cytoplasmic (Gpd1, P13707); Glycerol-3-phosphate dehydrogenase [NAD(+)], cytoplasmic (Gpd1, Q5DTS5); 1-Acyl-sn-glycerol-3-phosphate acyltransferase epsilon (Agpat5, Q9D1E8); 1-acyl-sn-glycerol-3-phosphate acyltransferase epsilon (Agpat5, Q8CGN6); Phosphatidate cytidylyltransferase 2 (Cds2, Q99L43); Phosphatidate cytidylyltransferase 2 (Cds2, Q6NSU1); CDP-diacylglycerol--glycerol-3-phosphate 3-phosphatidyltransferase, mitochondrial (Pgs1, Q8BHF7); CDP-diacylglycerol--glycerol-3-phosphate 3-phosphatidyltransferase, mitochondrial (Pgs1, Q8R4R7); Phosphatidylglycerophosphatase and protein-tyrosine phosphatase 1 (Ptpmt1, Q66GT5); Phosphatidylglycerophosphatase and protein-tyrosine phosphatase 1 (Ptpmt1, Q9D622); Glycerol-3-phosphate acyltransferase; Cardiolipin synthase

Genes in the diagram:
Gpam, Crls1

Metabolites:
Coenzyme A; Cytidine monophosphate; Cytidine triphosphate; Dihydroxyacetone phosphate; Eicosadienoyl-CoA; Glycerol 3-phosphate; Hydrogen Ion; LysoPA(20:2(11Z,14Z)/0:0); NAD; NADH; Osbondoyl-CoA; PA(20:2(11Z,14Z)/22:5(4Z,7Z,10Z,13Z,16Z)); PG(16:0/16:0); Phosphate; Pyrophosphate; Water

Summary:
Cardiolipin (CL) is an important component of the inner mitochondrial membrane where it constitutes about 20% of the total lipid composition. It is essential for the optimal function of numerous enzymes that are involved in mitochondrial energy metabolism (Wikipedia). Cardiolipin biosynthesis occurs mainly in the mitochondria, but there also exists an alternative synthesis route for CDP-diacylglycerol that takes place in the endoplasmic reticulum. This second route may supplement this pathway. All membrane-localized enzymes are coloured dark green in the image. First, dihydroxyacetone phosphate (or glycerone phosphate) from glycolysis is used by the cytosolic enzyme glycerol-3-phosphate dehydrogenase [NAD(+)] to synthesize sn-glycerol 3-phosphate. Second, the mitochondrial outer membrane enzyme glycerol-3-phosphate acyltransferase esterifies an acyl-group to the sn-1 position of sn-glycerol 3-phosphate to form 1-acyl-sn-glycerol 3-phosphate (lysophosphatidic acid or LPA). Third, the enzyme 1-acyl-sn-glycerol-3-phosphate acyltransferase converts LPA into phosphatidic acid (PA or 1,2-diacyl-sn-glycerol 3-phosphate) by esterifying an acyl-group to the sn-2 position of the glycerol backbone. PA is then transferred to the inner mitochondrial membrane to continue cardiolipin synthesis. Fourth, magnesium-dependent phosphatidate cytidylyltransferase catalyzes the conversion of PA into CDP-diacylglycerol. Fifth, CDP-diacylglycerol--glycerol-3-phosphate 3-phosphatidyltransferase synthesizes phosphatidylglycerophosphate (PGP). Sixth, phosphatidylglycerophosphatase and protein-tyrosine phosphatase dephosphorylates PGP to form phosphatidylglycerol (PG). Last, cardiolipin synthase catalyzes the synthesis of cardiolipin by transferring a phosphatidyl group from a second CDP-diacylglycerol to PG. It requires a divalent metal cation cofactor.

References:
PMID 3027100, PMID 3755721, PMID 3015943, PMID 1721057, PMID 16682971, PMID 16141072